allFastcore_output (diCenzo-GC/Tn-Core): Glutathione metabolism
Organism: an organism or community that the file does not name
5 reactions and 10 genes.
The model file names no subsystems; reactions are grouped by the subsystem or pathway that their identifiers have in BiGG, VMH, KEGG or MetaCyc, so a group may be only a fragment of its pathway.

- H2O + Cys-Gly ⇌ Glycine + L-Cysteine in the cytosol. membrane alanyl aminopeptidase (EC 3.4.11.1, 3.4.11.2, 3.4.11.23), encoded by smc02825 or sma1473 or smc02370 or (smb21002 or smc00298) or smc00585. PROTEIN_ASSOCIATION:(smc02825 or sma1473 or pepN or (map2 or map1) or pepA);KEGG_RID:R00899;PROTEIN_CLASS:3.4.13.3
- Glycine + ATP + gamma-Glutamylcysteine → H+ + ADP + Phosphate + GSH in the cytosol. gamma-L-Glutamyl-L-cysteine:glycine ligase (ADP-forming) (EC 6.3.2.3), encoded by smc00419. PROTEIN_ASSOCIATION:gshB1;KEGG_RID:R00497;PROTEIN_CLASS:6.3.2.3
- H2O + GSH ⇌ L-Glutamate + Cys-Gly in the cytosol. glutathione hydralase (periplasmic) (EC 2.3.2.2, 3.4.19.13), encoded by smb20585. PROTEIN_ASSOCIATION:ggt;KEGG_RID:R00494;PROTEIN_CLASS:3.4.11.4
- ATP + L-Cysteine + L-Glutamate → H+ + ADP + Phosphate + gamma-Glutamylcysteine in the cytosol. L-Glutamate:L-cysteine gamma-ligase (ADP-forming) (EC 6.3.2.2), encoded by smc00825. PROTEIN_ASSOCIATION:gsh1;KEGG_RID:R00894;PROTEIN_CLASS:6.3.2.2
- NADP + 2 GSH ⇌ H+ + NADPH + Oxidized glutathione in the cytosol. glutathione:NADP+ oxidoreductase (EC 1.6.4.2, 1.8.1.7), encoded by smc00154. PROTEIN_ASSOCIATION:gor;KEGG_RID:R00115;PROTEIN_CLASS:1.8.1.7

Genes: smc02825, sma1473, smc02370, smb21002, smc00298, smc00585, smc00825, smb20585, smc00154, smc00419